One subsystem of AGORA2 Escherichia coli O111 H11 str CVM9553, a genome-scale metabolic model of Escherichia coli O111 H11 str CVM9553, version 2.01: 11 reactions and 16 genes.

1. glutamate racemase, EC 5.1.1.3
   D-Glutamate <-> L-glutamate  (cytosol)
   Genes: 1165947.3.2382.peg

2. 4-aminobutyrate transaminase, EC 2.6.1.19
   4-Aminobutanoate + 2-Oxoglutarate <-> L-glutamate + Succinic semialdehyde  (cytosol)
   Genes: BC10_RS28475 or BC10_RS06470

3. L-Alanine Transaminase, EC 2.6.1.2
   2-Oxoglutarate + L-alanine <-> L-glutamate + Pyruvate  (cytosol)
   Genes: 1165947.3.1920.peg

4. Glutamine Synthetase, EC 6.3.1.2
   ATP + L-glutamate + Ammonium -> ADP + L-glutamine + H+ + phosphate  (cytosol)
   Genes: 1165947.3.5155_18.peg

5. glutaminase, EC 1.4.1.13, 1.4.7.1, 3.5.1.2, 3.5.1.38, 4.3.3.6, 6.3.4.2, 6.3.5.2, 6.3.5.4, 6.3.5.5
   L-glutamine + H2O -> L-glutamate + Ammonium  (cytosol)
   Genes: 1165947.3.3481.peg or 1165947.3.3516.peg

6. Glutamate Decarboxylase, EC 4.1.1.15
   L-glutamate + H+ -> 4-Aminobutanoate + CO2  (cytosol)
   Genes: BC10_RS05595 or BC10_RS17350

7. glutamate dehydrogenase (NADP), EC 1.4.1.4
   L-glutamate + H2O + NADP+ <-> 2-Oxoglutarate + H+ + NADPH + Ammonium  (cytosol)
   Genes: 1165947.3.2430_8.peg

8. L-Glutamate:NADP+ oxidoreductase (transaminating), EC 1.4.1.13
   2 L-glutamate + NADP+ <-> 2-Oxoglutarate + L-glutamine + H+ + NADPH  (cytosol)
   Genes: BC10_RS00320 and (BC10_RS24010 or BC10_RS00315)

9. glutamate synthase (NADH2), EC 1.4.1.13
   2-Oxoglutarate + L-glutamine + H+ + NADH -> 2 L-glutamate + NAD+  (cytosol)
   Genes: 1165947.3.61_2.peg or 1165947.3.62_1.peg

10. 1-pyrroline-5-carboxylate dehydrogenase, EC 1.5.1.12
   1-Pyrroline-5-carboxylate + 2 H2O + NAD+ -> L-glutamate + H+ + NADH  (cytosol)
   Genes: BC10_RS23160

11. 1-pyrroline-5-carboxylate dehydrogenase, EC 1.5.1.12
   L-Glutamate 5-semialdehyde + H2O + NAD+ -> L-glutamate + 2 H+ + NADH  (cytosol)
   Genes: BC10_RS23160

Subsystem: Glutamate metabolism